One subsystem of Treponema_bryantii_NK4A124_[TrebryNK4A124_FD]-draft (thh32/MiMiC2), a genome-scale metabolic model of Treponema bryantii NK4A124: 12 reactions and 3 genes.

- L-Malate <=> H2O + Fumarate in the cytosol. (S)-malate hydro-lyase (fumarate-forming) (EC 4.2.1.2), encoded by scaffold00003_83525_84904. KEGG R01082; MetaNetX MNXR99705.
- Fumarate + Menaquinol 8 => Succinate + Menaquinone 8 in the cytosol. fumarate reductase (EC 1.3.5.4), encoded by scaffold00003_97860_99167.
- Fumarate [cytosol] + mql7 [extracellular space] <=> Succinate [cytosol] + Menaquinone 7 [extracellular space]. succinate dehydrogenase (menaquinol 7:0 proton) (EC 1.3.5.4), encoded by scaffold00003_97860_99167.
- Fumarate + 2-Demethylmenaquinol 8 => Succinate + 2-Demethylmenaquinone 8 in the cytosol. fumarate reductase (EC 1.3.5.4), encoded by scaffold00003_97860_99167.
- Fumarate [cytosol] + methymenaquinol 7 [extracellular space] => Succinate [cytosol] + methylmenaquinone 7 [extracellular space]. succinate dehydrogenase (methylmenaquinol 7: 0proton) (EC 1.3.5.4), encoded by scaffold00003_97860_99167.
- Citrate <=> Isocitrate in the cytosol. citrate hydroxymutase (EC 4.2.1.3, 4.2.1.4), encoded by scaffold00015_59669_57522. KEGG R01324; MetaNetX MNXR95384.
- Isocitrate <=> H2O + cis-Aconitate in the cytosol. isocitrate hydro-lyase (cis-aconitate-forming) (EC 4.2.1.3, 4.2.1.4), encoded by scaffold00015_59669_57522. KEGG R01900; MetaNetX MNXR95387.
- Citrate <=> H2O + cis-Aconitate in the cytosol. citrate hydro-lyase (cis-aconitate-forming) (EC 4.2.1.3, 4.2.1.4), encoded by scaffold00015_59669_57522. KEGG R01325; MetaNetX MNXR95386.
- D-threo-Isocitric acid <=> H2O + cis-Aconitate in the cytosol. isocitrate hydro-lyase (cis-aconitate-forming) (EC 4.2.1.3, 4.2.1.4), encoded by scaffold00015_59669_57522.
- D-erythro-Isocitric acid <=> H2O + cis-Aconitate in the cytosol. isocitrate hydro-lyase (cis-aconitate-forming) (EC 4.2.1.3, 4.2.1.4), encoded by scaffold00015_59669_57522.
- Citrate <=> D-threo-Isocitric acid in the cytosol. citrate hydroxymutase (EC 4.2.1.3, 4.2.1.4), encoded by scaffold00015_59669_57522.
- Citrate <=> D-erythro-Isocitric acid in the cytosol. citrate hydroxymutase (EC 4.2.1.3, 4.2.1.4), encoded by scaffold00015_59669_57522.

Genes: scaffold00003_83525_84904, scaffold00015_59669_57522, scaffold00003_97860_99167

Subsystem: partial TCA cycle (obligate autotrophs)